One subsystem of EMBL GEMs Thiobacillus denitrificans ATCC 25259, a genome-scale metabolic model of Thiobacillus denitrificans ATCC 25259: 8 reactions and 6 genes.
The model file names no subsystems; reactions are grouped by the subsystem or pathway that their identifiers have in BiGG, VMH, KEGG or MetaCyc, so a group may be only a fragment of its pathway.

- Allantoin + H2O → Allantoate + H+ in the cytosol. Allantoinase (EC 3.5.2.5), no gene assigned.
- Cyanate + 3 H+ + Bicarbonate → 2 CO2 + Ammonium in the cytosol. Cyanate aminohydrolase (EC 4.2.1.104), encoded by WP_011312453.1.
- CO2 + 5,10-Methylenetetrahydrofolate + NADH + Ammonium → Glycine + NAD+ + 5,6,7,8-Tetrahydrofolate in the cytosol. GLYCL 2 (EC 2.1.2.10), encoded by WP_011310691.1.
- NADH + 2 Nitric oxide + 2 O2 → H+ + NAD+ + 2 Nitrate in the cytosol. Nitric oxide dioxygenase (EC 1.14.12.17), encoded by WP_011312841.1.
- 2 H+ + Nitrate + 2 Reduced ferredoxin → H2O + Nitrite + 2 Oxidized ferredoxin in the cytosol. Ferredoxin-nitrate reductase (EC 1.7.7.2), encoded by WP_011312822.1.
- NADPH + 2 Nitric oxide + 2 O2 → H+ + NADP+ + 2 Nitrate in the cytosol. Nitric oxide dioxygenase (EC 1.14.12.17), encoded by WP_011312841.1.
- Menaquinol 8 [cytosol] + 2 Nitric oxide [periplasm] → Menaquinone 8 [cytosol] + H2O [periplasm] + Nitrous oxide [periplasm]. Nitric Oxide reductase (cytochrome b) periplasmic, encoded by WP_011311073.1.
- 2 H+ + H2O + (-)-Ureidoglycolate → CO2 + Glyoxylate + 2 Ammonium in the cytosol. Ureidoglycolate hydrolase (EC 3.5.3.19), encoded by WP_011313021.1.

Genes: WP_011312453.1, WP_011310691.1, WP_011312822.1, WP_011312841.1, WP_011311073.1, WP_011313021.1

Subsystem: Nitrogen metabolism